HealthyGEM (ssbio/Alveolar-Macrophage): Transport reactions (part 4 of 13)
Organism: Homo sapiens
2501 reactions and 430 genes.

- formate [extracellular] + L-lactate [cytosol] <=> formate [cytosol] + L-lactate [extracellular]. MAR06038, encoded by SLC16A8 or SLC16A6 or SLC16A7 or SLC16A3 or SLC16A1 or SLC16A4 or SLC16A5. PMID 12739169.
- butyrate [cytosol] + formate [extracellular] <=> butyrate [extracellular] + formate [cytosol]. MAR06039, encoded by SLC16A8 or SLC16A6 or SLC16A7 or SLC16A3 or SLC16A1 or SLC16A4 or SLC16A5. PMID 12739169.
- butyrate [cytosol] + propanoate [extracellular] <=> butyrate [extracellular] + propanoate [cytosol]. MAR06043, encoded by SLC16A8 or SLC16A6 or SLC16A7 or SLC16A3 or SLC16A1 or SLC16A4 or SLC16A5. PMID 12739169.
- butyrate [extracellular] + L-lactate [cytosol] <=> butyrate [cytosol] + L-lactate [extracellular]. MAR06048, encoded by SLC16A8 or SLC16A6 or SLC16A7 or SLC16A3 or SLC16A1 or SLC16A4 or SLC16A5. PMID 12739169.
- butyrate [cytosol] + retinoate [extracellular] <=> butyrate [extracellular] + retinoate [cytosol]. MAR06051, encoded by SLC16A8 or SLC16A6 or SLC16A7 or SLC16A3 or SLC16A1 or SLC16A4 or SLC16A5. PMID 12739169.
- butyrate [extracellular] + H+ [extracellular] <=> butyrate [cytosol] + H+ [cytosol]. Butyrate Transport via Proton Symport, Reversible, encoded by SLC16A1. PMID 10510291, 11827462, 12739169, 7835905, 8476015, 9508842, 9649795, 9824713.
- butyrate [cytosol] + H+ [cytosol] <=> H+ [mitochondria] + butyrate [mitochondria]. Butyrate Mitochondrial Transport via Proton Symport, Reversible, encoded by SLC16A1.
- propanoate [cytosol] + retinoate [extracellular] <=> propanoate [extracellular] + retinoate [cytosol]. MAR06044, encoded by SLC16A8 or SLC16A6 or SLC16A7 or SLC16A3 or SLC16A1 or SLC16A4 or SLC16A5. PMID 12739169.
- propanoate [cytosol] + pyruvate [extracellular] <=> propanoate [extracellular] + pyruvate [cytosol]. MAR06017, encoded by SLC16A8 or SLC16A6 or SLC16A7 or SLC16A3 or SLC16A1 or SLC16A4 or SLC16A5. PMID 12739169.
- L-lactate [cytosol] + propanoate [extracellular] <=> L-lactate [extracellular] + propanoate [cytosol]. MAR06042, encoded by SLC16A8 or SLC16A6 or SLC16A7 or SLC16A3 or SLC16A1 or SLC16A4 or SLC16A5. PMID 12739169.
- H+ [extracellular] + L-lactate [extracellular] <=> H+ [cytosol] + L-lactate [cytosol]. MAR05998, encoded by SLC16A8 or SLC16A6 or SLC16A7 or SLC16A3 or SLC16A1 or SLC16A4 or SLC16A5. PMID 12739169, 18305372, 11101640, 23935841, 31719150.
- L-lactate [cytosol] + pyruvate [extracellular] <=> L-lactate [extracellular] + pyruvate [cytosol]. MAR06018, encoded by SLC16A8 or SLC16A6 or SLC16A7 or SLC16A3 or SLC16A1 or SLC16A4 or SLC16A5. PMID 12739169.
- L-lactate [cytosol] + retinoate [extracellular] <=> L-lactate [extracellular] + retinoate [cytosol]. MAR06049, encoded by SLC16A8 or SLC16A6 or SLC16A7 or SLC16A3 or SLC16A1 or SLC16A4 or SLC16A5. PMID 12739169.
- H+ [cytosol] + pyruvate [cytosol] => H+ [mitochondria] + pyruvate [mitochondria]. MAR04926, encoded by MPC1 and MPC2. PMID 22628558, 27317664.
- H+ [cytosol] + pyruvate [cytosol] <=> H+ [peroxisome] + pyruvate [peroxisome]. MAR04930, encoded by SLC16A8 or SLC16A6 or SLC16A7 or SLC16A3 or SLC16A1 or SLC16A4 or SLC16A5. PMID 12739169, 18305372.
- H+ [cytosol] + L-lactate [cytosol] <=> H+ [mitochondria] + L-lactate [mitochondria]. MAR05411, encoded by SLC16A1. PMID 12811560, 18305372.
- H+ [cytosol] + L-lactate [cytosol] <=> H+ [peroxisome] + L-lactate [peroxisome]. MAR03007, encoded by SLC16A1. PMID 12739169, 18305372.
- L-lactate [cytosol] => L-lactate [mitochondria]. Transport of L-Lactate via Diffusion, Mitochondrial (EC 2.3.1.21), encoded by AQP9. PMID 12096044, 16126913, 9733774.
- chloride [extracellular] + 2 formate [cytosol] => chloride [cytosol] + 2 formate [extracellular]. MAR06529, encoded by SLC26A4.
- 2 chloride [extracellular] + formate [cytosol] => 2 chloride [cytosol] + formate [extracellular]. MAR08670, encoded by SLC26A6.
- formate [cytosol] <=> formate [mitochondria]. MAR04944, encoded by SLC19A1. PMID 11300510, 16171773, 18288723, 3768436, 911815.
- formate [cytosol] <=> formate [endoplasmic reticulum]. MAR04942, encoded by SLC19A1. PMID 11300510, 16171773, 18288723, 3768436, 911815.
- acetoacetate [cytosol] + H+ [cytosol] => acetoacetate [mitochondria] + H+ [mitochondria]. MAR04977, encoded by SLC16A1. PMID 12739169, 18305372.
- (R)-3-hydroxybutanoate [cytosol] + H+ [cytosol] => (R)-3-hydroxybutanoate [mitochondria] + H+ [mitochondria]. MAR05016, encoded by SLC16A1. PMID 12739169, 18305372.
- 2-hydroxybutyrate [extracellular] + H+ [extracellular] => 2-hydroxybutyrate [cytosol] + H+ [cytosol]. MAR08075, encoded by SLC16A7 or SLC16A3 or SLC16A1.
- 2 chloride [extracellular] + hydroxide [cytosol] => 2 chloride [cytosol] + hydroxide [extracellular]. MAR06533, encoded by SLC26A6.
- 5-formyl-THF [cytosol] + hydroxide [extracellular] <=> 5-formyl-THF [extracellular] + hydroxide [cytosol]. MAR07682, encoded by SLC19A1. PMID 9602167.
- 5-formyl-THF [extracellular] + H2O [cytosol] <=> 5-formyl-THF [cytosol] + H2O [extracellular]. 5-Formyltetrahydrofolate Transport via Anion Antiport, encoded by SLC19A1. PMID 11375437, 14770311.
- 5-methyl-THF [cytosol] + hydroxide [extracellular] <=> 5-methyl-THF [extracellular] + hydroxide [cytosol]. MAR07683, encoded by SLC19A1. PMID 9602167.
- 5-methyl-THF [cytosol] <=> 5-methyl-THF [extracellular]. MAR03916, encoded by FOLR1 or FOLR3.
- 5-methyl-THF [extracellular] + H2O [cytosol] <=> 5-methyl-THF [cytosol] + H2O [extracellular]. 5-Methyltetrahydrofolate Transport via Anion Antiport, encoded by SLC19A1. PMID 11375437, 14770311.
- hydroxide [extracellular] + THF [cytosol] <=> hydroxide [cytosol] + THF [extracellular]. MAR07685, encoded by SLC19A1. PMID 9602167.
- hydroxide [cytosol] + thiamin-P [extracellular] <=> hydroxide [extracellular] + thiamin-P [cytosol]. MAR07686, encoded by SLC19A1. PMID 9602167.
- 3 hydroxide [extracellular] + thiamin-PPP [cytosol] => 3 hydroxide [cytosol] + thiamin-PPP [extracellular]. MAR07687, encoded by SLC19A1. PMID 9602167.
- 20alpha-hydroxy-4-pregnen-3-one [extracellular] + hydroxide [cytosol] <=> 20alpha-hydroxy-4-pregnen-3-one [cytosol] + hydroxide [extracellular]. Hydroxyprogesterone Transport, Antiport, encoded by SLC19A1. PMID 17687501.
- 4-coumarate [cytosol] + hydroxide [extracellular] <=> hydroxide [cytosol] + 4-coumarate [extracellular]. Transport of Trans-4-Coumarate, Extracellular, encoded by SLC22A11. PMID 21538853, 17229912.
- hydroxide [cytosol] + 5,10-methylene-THF [extracellular] <=> 5,10-methylene-THF [cytosol] + hydroxide [extracellular]. Transport by Rfc into Extracellular Space, encoded by SLC19A1. PMID 12852262.
- 5,10-methylene-THF [cytosol] + ATP [cytosol] + H2O [cytosol] => ADP [cytosol] + H+ [cytosol] + Pi [cytosol] + 5,10-methylene-THF [extracellular]. Transport by ABCa11 into Extracellular Space, encoded by ABCB4 or ABCC2 or ABCC1 or ABCC5 or ABCG2 or ABCC4. PMID 21568705.
- 5,10-methylene-THF [extracellular] => 5,10-methylene-THF [cytosol]. Transport by Folr into Extracellular Space (EC 3.6.3.44), encoded by FOLR1 or FOLR3 or FOLR2. PMID 21568705.
- H2O [cytosol] + thiamin-P [extracellular] <=> H2O [extracellular] + thiamin-P [cytosol]. Thiamine Monophosphate Transport in via Anion Antiport, encoded by SLC19A1. PMID 10542220, 14770311.
- H2O [cytosol] + THF [extracellular] <=> H2O [extracellular] + THF [cytosol]. Tetrahydrofolate Transport via Anion Antiport, encoded by SLC19A1. PMID 11375437, 14770311.
- 2 chloride [extracellular] + Na+ [extracellular] + NH4+ [extracellular] => 2 chloride [cytosol] + Na+ [cytosol] + NH4+ [cytosol]. MAR06526, encoded by SLC12A2 or SLC12A1.
- chloride [extracellular] + NH4+ [extracellular] => chloride [cytosol] + NH4+ [cytosol]. MAR06527, encoded by SLC12A7 or SLC12A4 or SLC12A6.
- chloride [extracellular] + 2 iodide [cytosol] => chloride [cytosol] + 2 iodide [extracellular]. MAR08671, encoded by SLC26A4.
- iodide [extracellular] + Na+ [extracellular] => iodide [cytosol] + Na+ [cytosol]. MAR06989, encoded by SLC5A5.
- iodide [extracellular] + 2 Na+ [extracellular] => iodide [cytosol] + 2 Na+ [cytosol]. MAR08924, encoded by SLC5A5.
- alanine [extracellular] + chloride [extracellular] + 2 Na+ [extracellular] => alanine [cytosol] + chloride [cytosol] + 2 Na+ [cytosol]. MAR09591, encoded by SLC6A9 or SLC6A14.
- alanine [cytosol] + glycine [extracellular] <=> alanine [extracellular] + glycine [cytosol]. MAR05458, encoded by SLC7A5 or SLC7A10 or SLC3A2. PMID 14770309, 14770310.
- alanine [extracellular] => alanine [cytosol]. MAR05077, encoded by (SLC7A8 and SLC3A2) or SLC7A2 or SLC7A5 or SLC36A1 or SLC7A10 or SLC7A1 or SLC43A1 or SLC7A7. PMID 12930836, 16288981, 911815, 10049700, 10574970, 11389679, 11557028, 11564694, 12824232, 14574404.
- alanine [cytosol] + glutamine [extracellular] <=> alanine [extracellular] + glutamine [cytosol]. MAR05473, encoded by SLC7A5 or SLC7A10 or SLC3A2. PMID 14770309, 14770310.
- alanine [extracellular] + Na+ [extracellular] => alanine [cytosol] + Na+ [cytosol]. MAR05305, encoded by SLC7A2 or SLC6A15 or SLC1A5 or SLC38A1 or SLC1A4 or SLC38A2 or SLC38A4 or SLC7A1. PMID 12845534, 10823827, 11452978, 15632147.
- alanine [cytosol] + serine [extracellular] <=> alanine [extracellular] + serine [cytosol]. MAR05474, encoded by SLC7A5. PMID 14770309, 14770310.
- alanine [extracellular] + H+ [cytosol] + 2 Na+ [extracellular] => alanine [cytosol] + H+ [extracellular] + 2 Na+ [cytosol]. MAR05307, encoded by SLC38A3.
- alanine [cytosol] + methionine [extracellular] <=> alanine [extracellular] + methionine [cytosol]. MAR05475, encoded by SLC7A5. PMID 14770309, 14770310.
- alanine [cytosol] + tryptophan [extracellular] <=> alanine [extracellular] + tryptophan [cytosol]. MAR05476, encoded by SLC7A5. PMID 14770309, 14770310.
- alanine [cytosol] + phenylalanine [extracellular] <=> alanine [extracellular] + phenylalanine [cytosol]. MAR05477, encoded by SLC7A5. PMID 14770309, 14770310.
- alanine [cytosol] + tyrosine [extracellular] <=> alanine [extracellular] + tyrosine [cytosol]. MAR05478, encoded by SLC7A5. PMID 14770309, 14770310.
- alanine [cytosol] + cysteine [extracellular] <=> alanine [extracellular] + cysteine [cytosol]. MAR05479, encoded by SLC7A5. PMID 14770309, 14770310.
- alanine [cytosol] + leucine [extracellular] <=> alanine [extracellular] + leucine [cytosol]. MAR05480, encoded by SLC7A5. PMID 14770309, 14770310.
- alanine [cytosol] + proline [extracellular] <=> alanine [extracellular] + proline [cytosol]. MAR05481, encoded by SLC7A5. PMID 14770309, 14770310.
- alanine [cytosol] + asparagine [extracellular] <=> alanine [extracellular] + asparagine [cytosol]. MAR05482, encoded by SLC7A5. PMID 14770309, 14770310.
- alanine [cytosol] + valine [extracellular] <=> alanine [extracellular] + valine [cytosol]. MAR05483, encoded by SLC7A5. PMID 14770309, 14770310.
- alanine [cytosol] + threonine [extracellular] <=> alanine [extracellular] + threonine [cytosol]. MAR05484, encoded by SLC7A5. PMID 14770309, 14770310.
- alanine [cytosol] + homoserine [extracellular] <=> alanine [extracellular] + homoserine [cytosol]. MAR05485, encoded by SLC7A5. PMID 14770309, 14770310.
- alanine [cytosol] + isoleucine [extracellular] <=> alanine [extracellular] + isoleucine [cytosol]. MAR05486, encoded by SLC7A5. PMID 14770309, 14770310.
- alanine [extracellular] + glycine [cytosol] + Na+ [extracellular] => alanine [cytosol] + glycine [extracellular] + Na+ [cytosol]. MAR05602, encoded by SLC7A6 or SLC7A5. PMID 14770309, 14770310.
- alanine [cytosol] + glycine [extracellular] + Na+ [extracellular] => alanine [extracellular] + glycine [cytosol] + Na+ [cytosol]. MAR05587, encoded by SLC7A6 or SLC7A5. PMID 14770309, 14770310.
- alanine [extracellular] + glutamine [cytosol] + Na+ [extracellular] => alanine [cytosol] + glutamine [extracellular] + Na+ [cytosol]. MAR05603, encoded by SLC7A6 or SLC1A5. PMID 14770309, 14770310.
- alanine [cytosol] + glutamine [extracellular] + Na+ [extracellular] => alanine [extracellular] + glutamine [cytosol] + Na+ [cytosol]. MAR05618, encoded by SLC7A6 or SLC1A5. PMID 14770309, 14770310.
- alanine [extracellular] + Na+ [extracellular] + serine [cytosol] => alanine [cytosol] + Na+ [cytosol] + serine [extracellular]. MAR05604, encoded by SLC7A6 or SLC1A5 or SLC1A4. PMID 14770309, 14770310.
- alanine [cytosol] + Na+ [extracellular] + serine [extracellular] => alanine [extracellular] + Na+ [cytosol] + serine [cytosol]. MAR05633, encoded by SLC7A6 or SLC1A5 or SLC1A4. PMID 14770309, 14770310.
- alanine [extracellular] + methionine [cytosol] + Na+ [extracellular] => alanine [cytosol] + methionine [extracellular] + Na+ [cytosol]. MAR05605, encoded by SLC7A6 or SLC7A5. PMID 14770309, 14770310.
- alanine [cytosol] + methionine [extracellular] + Na+ [extracellular] => alanine [extracellular] + methionine [cytosol] + Na+ [cytosol]. MAR05648, encoded by SLC7A6 or SLC7A5. PMID 14770309, 14770310.
- alanine [extracellular] + Na+ [extracellular] + tryptophan [cytosol] => alanine [cytosol] + Na+ [cytosol] + tryptophan [extracellular]. MAR05606, encoded by SLC7A6 or SLC7A5. PMID 14770309, 14770310.
- alanine [cytosol] + Na+ [extracellular] + tryptophan [extracellular] => alanine [extracellular] + Na+ [cytosol] + tryptophan [cytosol]. MAR05663, encoded by SLC7A6 or SLC7A5. PMID 14770309, 14770310.
- alanine [extracellular] + Na+ [extracellular] + phenylalanine [cytosol] => alanine [cytosol] + Na+ [cytosol] + phenylalanine [extracellular]. MAR05607, encoded by SLC7A6 or SLC7A5. PMID 14770309, 14770310.
- alanine [cytosol] + Na+ [extracellular] + phenylalanine [extracellular] => alanine [extracellular] + Na+ [cytosol] + phenylalanine [cytosol]. MAR05678, encoded by SLC7A6. PMID 14770309, 14770310.
- alanine [extracellular] + Na+ [extracellular] + tyrosine [cytosol] => alanine [cytosol] + Na+ [cytosol] + tyrosine [extracellular]. MAR05608, encoded by SLC7A6 or SLC7A5. PMID 14770309, 14770310.
- alanine [cytosol] + Na+ [extracellular] + tyrosine [extracellular] => alanine [extracellular] + Na+ [cytosol] + tyrosine [cytosol]. MAR05693, encoded by SLC7A6. PMID 14770309, 14770310.
- alanine [extracellular] + cysteine [cytosol] + Na+ [extracellular] => alanine [cytosol] + cysteine [extracellular] + Na+ [cytosol]. MAR05609, encoded by SLC7A6 or SLC1A5 or SLC1A4. PMID 14770309, 14770310.
- alanine [cytosol] + cysteine [extracellular] + Na+ [extracellular] => alanine [extracellular] + cysteine [cytosol] + Na+ [cytosol]. MAR05708, encoded by SLC7A6 or SLC1A5 or SLC1A4. PMID 14770309, 14770310.
- alanine [extracellular] + leucine [cytosol] + Na+ [extracellular] => alanine [cytosol] + leucine [extracellular] + Na+ [cytosol]. MAR05610, encoded by SLC7A6 or SLC7A5. PMID 14770309, 14770310.
- alanine [cytosol] + leucine [extracellular] + Na+ [extracellular] => alanine [extracellular] + leucine [cytosol] + Na+ [cytosol]. MAR05723, encoded by SLC7A6. PMID 14770309, 14770310.
- alanine [extracellular] + Na+ [extracellular] + proline [cytosol] => alanine [cytosol] + Na+ [cytosol] + proline [extracellular]. MAR05611, encoded by SLC7A6 or SLC7A5. PMID 14770309, 14770310.
- alanine [cytosol] + Na+ [extracellular] + proline [extracellular] => alanine [extracellular] + Na+ [cytosol] + proline [cytosol]. MAR05738, encoded by SLC7A6. PMID 14770309, 14770310.
- alanine [extracellular] + asparagine [cytosol] + Na+ [extracellular] => alanine [cytosol] + asparagine [extracellular] + Na+ [cytosol]. MAR05612, encoded by SLC7A6 or SLC1A5. PMID 14770309, 14770310.
- alanine [cytosol] + asparagine [extracellular] + Na+ [extracellular] => alanine [extracellular] + asparagine [cytosol] + Na+ [cytosol]. MAR05753, encoded by SLC7A6 or SLC1A5. PMID 14770309, 14770310.
- alanine [extracellular] + Na+ [extracellular] + valine [cytosol] => alanine [cytosol] + Na+ [cytosol] + valine [extracellular]. MAR05613, encoded by SLC7A6 or SLC7A5. PMID 14770309, 14770310.
- alanine [cytosol] + Na+ [extracellular] + valine [extracellular] => alanine [extracellular] + Na+ [cytosol] + valine [cytosol]. MAR05768, encoded by SLC7A6. PMID 14770309, 14770310.
- alanine [extracellular] + Na+ [extracellular] + threonine [cytosol] => alanine [cytosol] + Na+ [cytosol] + threonine [extracellular]. MAR05614, encoded by SLC7A6 or SLC1A5 or SLC1A4. PMID 14770309, 14770310.
- alanine [cytosol] + Na+ [extracellular] + threonine [extracellular] => alanine [extracellular] + Na+ [cytosol] + threonine [cytosol]. MAR05783, encoded by SLC7A6 or SLC1A5 or SLC1A4. PMID 14770309, 14770310.
- alanine [extracellular] + homoserine [cytosol] + Na+ [extracellular] => alanine [cytosol] + homoserine [extracellular] + Na+ [cytosol]. MAR05615, encoded by SLC7A6 or SLC7A5. PMID 14770309, 14770310.
- alanine [cytosol] + homoserine [extracellular] + Na+ [extracellular] => alanine [extracellular] + homoserine [cytosol] + Na+ [cytosol]. MAR05798, encoded by SLC7A6. PMID 14770309, 14770310.
- alanine [extracellular] + isoleucine [cytosol] + Na+ [extracellular] => alanine [cytosol] + isoleucine [extracellular] + Na+ [cytosol]. MAR05616, encoded by SLC7A6 or SLC7A5. PMID 14770309, 14770310.
- alanine [cytosol] + isoleucine [extracellular] + Na+ [extracellular] => alanine [extracellular] + isoleucine [cytosol] + Na+ [cytosol]. MAR05813, encoded by SLC7A6. PMID 14770309, 14770310.
- alanine [extracellular] + lysine [cytosol] + Na+ [extracellular] => alanine [cytosol] + lysine [extracellular] + Na+ [cytosol]. MAR05832, encoded by SLC7A6. PMID 14770309, 14770310.
- alanine [cytosol] + lysine [extracellular] => alanine [extracellular] + lysine [cytosol]. MAR05908, encoded by SLC7A9 and SLC7A6 and SLC3A1. PMID 14770309, 14770310.
- alanine [extracellular] + arginine [cytosol] + Na+ [extracellular] => alanine [cytosol] + arginine [extracellular] + Na+ [cytosol]. MAR05833, encoded by SLC7A6. PMID 14770309, 14770310.
- alanine [cytosol] + arginine [extracellular] => alanine [extracellular] + arginine [cytosol]. MAR05924, encoded by SLC7A9 and SLC7A6 and SLC3A1. PMID 14770309, 14770310.
- alanine [extracellular] + Na+ [extracellular] + ornithine [cytosol] => alanine [cytosol] + Na+ [cytosol] + ornithine [extracellular]. MAR05834, encoded by SLC7A6. PMID 14770309, 14770310.
- alanine [cytosol] + ornithine [extracellular] => alanine [extracellular] + ornithine [cytosol]. MAR05940, encoded by SLC7A9 and SLC7A6 and SLC3A1. PMID 14770309, 14770310.
- alanine [extracellular] + histidine [cytosol] + Na+ [extracellular] => alanine [cytosol] + histidine [extracellular] + Na+ [cytosol]. MAR05835, encoded by SLC7A6. PMID 14770309, 14770310.
- alanine [cytosol] + histidine [extracellular] => alanine [extracellular] + histidine [cytosol]. MAR05956, encoded by SLC7A9 and SLC7A6 and SLC3A1. PMID 14770309, 14770310.
- alanine [extracellular] + citrulline [cytosol] + Na+ [extracellular] => alanine [cytosol] + citrulline [extracellular] + Na+ [cytosol]. MAR05836, encoded by SLC7A6. PMID 14770309, 14770310.
- alanine [cytosol] + citrulline [extracellular] => alanine [extracellular] + citrulline [cytosol]. MAR05972, encoded by SLC7A9 and SLC7A6 and SLC3A1. PMID 14770309, 14770310.
- alanine [extracellular] + H+ [extracellular] => alanine [cytosol] + H+ [cytosol]. MAR06372, encoded by SLC36A1. PMID 12748860.
- alanine [cytosol] => alanine [mitochondria]. MAR05113, encoded by SFXN1. PMID 30442778.
- alanine [lysosome] + H+ [lysosome] <=> alanine [cytosol] + H+ [cytosol]. L-Alanine Reversible Transport via Proton Symport, Lysosomal, encoded by SLC36A1. PMID 11390972, 11959859.
- alanine [cytosol] + cystine [extracellular] => alanine [extracellular] + cystine [cytosol]. Transport of L-Cystine (L-Alanine antiport) by B0, +At Transporter, encoded by SLC7A9 and SLC3A1. PMID 10958334, 19184091, 18195088, 11546643.
- alanine [extracellular] + arginine [cytosol] + H+ [extracellular] => alanine [cytosol] + arginine [extracellular] + H+ [cytosol]. Transport of Alanine by Y+Lat1 Or Y+Lat2 with Symporter of H, encoded by (SLC7A6 and SLC3A2) or (SLC7A7 and SLC3A2). PMID 11546643, 18195088.
- arginine [extracellular] => arginine [cytosol]. MAR05068, encoded by SLC7A2 or SLC38A4 or SLC7A1. PMID 17466261, 7718542, 10049700, 10072483, 10391915, 10574970, 11004451, 11311135, 11389679, 11557028, 11564694, 11742812, 11827462, 12117417, 12824232, 14574404, 14770310, 7690540, 9751058, 9759917, 12883891, 16288981, 1904693, 4424190, 6432599, 9868191, 15465786, 16082501.
- arginine [cytosol] + lysine [extracellular] <=> arginine [extracellular] + lysine [cytosol]. MAR05578, encoded by SLC7A6 or SLC7A5 or SLC3A2. PMID 14770309, 14770310.
- arginine [cytosol] + ornithine [extracellular] <=> arginine [extracellular] + ornithine [cytosol]. MAR05582, encoded by SLC7A6 or SLC7A5. PMID 14770309, 14770310.
- arginine [cytosol] + histidine [extracellular] <=> arginine [extracellular] + histidine [cytosol]. MAR05583, encoded by SLC7A6 or SLC7A5. PMID 14770309, 14770310.
- arginine [cytosol] + citrulline [extracellular] <=> arginine [extracellular] + citrulline [cytosol]. MAR05584, encoded by SLC7A6 or SLC7A5. PMID 14770309, 14770310.
- arginine [extracellular] + glycine [cytosol] => arginine [cytosol] + glycine [extracellular]. MAR05923, encoded by SLC7A9 and SLC7A6 and SLC3A1. PMID 14770309, 14770310.
- arginine [cytosol] + glycine [extracellular] + Na+ [extracellular] => arginine [extracellular] + glycine [cytosol] + Na+ [cytosol]. MAR05828, encoded by SLC7A6. PMID 14770309, 14770310.
- arginine [extracellular] + glutamine [cytosol] => arginine [cytosol] + glutamine [extracellular]. MAR05925, encoded by SLC7A9 and SLC7A6 and SLC3A1. PMID 14770309, 14770310.
- arginine [cytosol] + glutamine [extracellular] + Na+ [extracellular] => arginine [extracellular] + glutamine [cytosol] + Na+ [cytosol]. MAR05838, encoded by SLC7A6. PMID 14770309, 14770310.
- arginine [extracellular] + serine [cytosol] => arginine [cytosol] + serine [extracellular]. MAR05926, encoded by SLC7A9 and SLC7A6 and SLC3A1. PMID 14770309, 14770310.
- arginine [cytosol] + Na+ [extracellular] + serine [extracellular] => arginine [extracellular] + Na+ [cytosol] + serine [cytosol]. MAR05843, encoded by SLC7A6. PMID 14770309, 14770310.
- arginine [extracellular] + methionine [cytosol] => arginine [cytosol] + methionine [extracellular]. MAR05927, encoded by SLC7A9 and SLC7A6 and SLC3A1. PMID 14770309, 14770310.
- arginine [cytosol] + methionine [extracellular] + Na+ [extracellular] => arginine [extracellular] + methionine [cytosol] + Na+ [cytosol]. MAR05848, encoded by SLC7A6. PMID 14770309, 14770310.
- arginine [extracellular] + tryptophan [cytosol] => arginine [cytosol] + tryptophan [extracellular]. MAR05928, encoded by SLC7A9 and SLC7A6 and SLC3A1. PMID 14770309, 14770310.
- arginine [cytosol] + Na+ [extracellular] + tryptophan [extracellular] => arginine [extracellular] + Na+ [cytosol] + tryptophan [cytosol]. MAR05853, encoded by SLC7A6. PMID 14770309, 14770310.
- arginine [extracellular] + phenylalanine [cytosol] => arginine [cytosol] + phenylalanine [extracellular]. MAR05929, encoded by SLC7A9 and SLC7A6 and SLC3A1. PMID 14770309, 14770310.
- arginine [cytosol] + Na+ [extracellular] + phenylalanine [extracellular] => arginine [extracellular] + Na+ [cytosol] + phenylalanine [cytosol]. MAR05858, encoded by SLC7A6. PMID 14770309, 14770310.
- arginine [extracellular] + tyrosine [cytosol] => arginine [cytosol] + tyrosine [extracellular]. MAR05930, encoded by SLC7A9 and SLC7A6 and SLC3A1. PMID 14770309, 14770310.
- arginine [cytosol] + Na+ [extracellular] + tyrosine [extracellular] => arginine [extracellular] + Na+ [cytosol] + tyrosine [cytosol]. MAR05863, encoded by SLC7A6. PMID 14770309, 14770310.
- arginine [extracellular] + cysteine [cytosol] => arginine [cytosol] + cysteine [extracellular]. MAR05931, encoded by SLC7A9 and SLC7A6 and SLC3A1. PMID 14770309, 14770310.
- arginine [cytosol] + cysteine [extracellular] + Na+ [extracellular] => arginine [extracellular] + cysteine [cytosol] + Na+ [cytosol]. MAR05868, encoded by SLC7A6. PMID 14770309, 14770310.
- arginine [extracellular] + leucine [cytosol] => arginine [cytosol] + leucine [extracellular]. MAR05932, encoded by SLC7A9 and SLC7A6 and SLC3A1. PMID 14770309, 14770310.
- arginine [cytosol] + leucine [extracellular] + Na+ [extracellular] => arginine [extracellular] + leucine [cytosol] + Na+ [cytosol]. MAR05873, encoded by SLC7A6 or SLC7A7 or SLC3A2. PMID 14770309, 14770310.
- arginine [extracellular] + proline [cytosol] => arginine [cytosol] + proline [extracellular]. MAR05933, encoded by SLC7A9 and SLC7A6 and SLC3A1. PMID 14770309, 14770310.
- arginine [cytosol] + Na+ [extracellular] + proline [extracellular] => arginine [extracellular] + Na+ [cytosol] + proline [cytosol]. MAR05878, encoded by SLC7A6. PMID 14770309, 14770310.
- arginine [extracellular] + asparagine [cytosol] => arginine [cytosol] + asparagine [extracellular]. MAR05934, encoded by SLC7A9 and SLC7A6 and SLC3A1. PMID 14770309, 14770310.
- arginine [cytosol] + asparagine [extracellular] + Na+ [extracellular] => arginine [extracellular] + asparagine [cytosol] + Na+ [cytosol]. MAR05883, encoded by SLC7A6. PMID 14770309, 14770310.
- arginine [extracellular] + valine [cytosol] => arginine [cytosol] + valine [extracellular]. MAR05935, encoded by SLC7A9 and SLC7A6 and SLC3A1. PMID 14770309, 14770310.
- arginine [cytosol] + Na+ [extracellular] + valine [extracellular] => arginine [extracellular] + Na+ [cytosol] + valine [cytosol]. MAR05888, encoded by SLC7A6. PMID 14770309, 14770310.
- arginine [extracellular] + threonine [cytosol] => arginine [cytosol] + threonine [extracellular]. MAR05936, encoded by SLC7A9 and SLC7A6 and SLC3A1. PMID 14770309, 14770310.
- arginine [cytosol] + Na+ [extracellular] + threonine [extracellular] => arginine [extracellular] + Na+ [cytosol] + threonine [cytosol]. MAR05893, encoded by SLC7A6. PMID 14770309, 14770310.
- arginine [extracellular] + homoserine [cytosol] => arginine [cytosol] + homoserine [extracellular]. MAR05937, encoded by SLC7A9 and SLC7A6 and SLC3A1. PMID 14770309, 14770310.
- arginine [cytosol] + homoserine [extracellular] + Na+ [extracellular] => arginine [extracellular] + homoserine [cytosol] + Na+ [cytosol]. MAR05898, encoded by SLC7A6. PMID 14770309, 14770310.
- arginine [extracellular] + isoleucine [cytosol] => arginine [cytosol] + isoleucine [extracellular]. MAR05938, encoded by SLC7A9 and SLC7A6 and SLC3A1. PMID 14770309, 14770310.
- arginine [cytosol] + isoleucine [extracellular] + Na+ [extracellular] => arginine [extracellular] + isoleucine [cytosol] + Na+ [cytosol]. MAR05903, encoded by SLC7A6. PMID 14770309, 14770310.
- arginine [extracellular] + chloride [extracellular] + 2 Na+ [extracellular] => arginine [cytosol] + chloride [cytosol] + 2 Na+ [cytosol]. MAR09592, encoded by SLC6A9 or SLC6A14.
- arginine [cytosol] + ornithine [mitochondria] + H+ [inner mitochondria] => arginine [mitochondria] + H+ [mitochondria] + ornithine [cytosol]. MAR06308, encoded by SLC25A15. PMID 14598172.
- arginine [mitochondria] + ornithine [cytosol] + H+ [inner mitochondria] => arginine [cytosol] + H+ [mitochondria] + ornithine [mitochondria]. MAR06307, encoded by SLC25A15. PMID 14598172.
- arginine [cytosol] + H+ [inner mitochondria] => arginine [mitochondria] + H+ [mitochondria]. MAR06323, encoded by SLC25A15. PMID 14598172, 18406340.
- arginine [cytosol] + H+ [mitochondria] <=> arginine [mitochondria] + H+ [cytosol]. Arginine Mitochondrial Transport via Ornithine Carrier (EC 4.3.2.1), encoded by SLC25A15. PMID 14598172, 8132483.
- arginine [cytosol] + glutamine [extracellular] + H+ [extracellular] => arginine [extracellular] + glutamine [cytosol] + H+ [cytosol]. Transport of Glutamine by Y+Lat1 Or Y+Lat2 with Symporter of H, encoded by (SLC7A6 and SLC3A2) or (SLC7A7 and SLC3A2). PMID 11546643, 18195088.
- arginine [extracellular] + putrescine [cytosol] => arginine [cytosol] + putrescine [extracellular]. Putrescine Export via Putrescine/Arginine Antiporter (EC 3.6.3.44), encoded by SLC7A7 and SLC3A2.
- arginine [cytosol] + histidine [extracellular] + Na+ [extracellular] => arginine [extracellular] + histidine [cytosol] + Na+ [cytosol]. Transport of L-Histidine by Y+Lat1 Or Y+Lat2 Transporters, encoded by (SLC7A6 and SLC3A2) or (SLC7A7 and SLC3A2). PMID 11546643, 18195088.
- arginine [extracellular] + N1-acetylspermidine [cytosol] => arginine [cytosol] + N1-acetylspermidine [extracellular]. Transport by Y+Lat-2 into Extracellular Space, encoded by SLC7A6 and SLC3A2. PMID 18660501.
- arginine [cytosol] + H+ [extracellular] + histidine [extracellular] => arginine [extracellular] + H+ [cytosol] + histidine [cytosol]. Transport of Histidine by Y+Lat1 Or Y+Lat2 with Symporter of H, encoded by (SLC7A6 and SLC3A2) or (SLC7A7 and SLC3A2). PMID 11546643, 18195088.
- histidine [cytosol] <=> histidine [extracellular]. MAR05070, encoded by (SLC7A8 and SLC3A2) or SLC7A2 or SLC7A5 or SLC36A1 or SLC7A1 or SLC43A1 or SLC7A7. PMID 14770310, 11004451, 15465786, 16082501, 17466261, 7718542, 10049700, 10072483, 10391915, 10574970, 11311135, 11389679, 11557028, 11564694, 11742812, 11827462, 12117417, 12824232, 14574404, 7690540, 9751058, 9759917, 12883891, 16288981, 1904693, 4424190, 6432599, 9868191.
- histidine [extracellular] + Na+ [extracellular] => histidine [cytosol] + Na+ [cytosol]. MAR05333, encoded by SLC38A2 or SLC38A4. PMID 10823827, 12845534.
- histidine [cytosol] + lysine [extracellular] <=> histidine [extracellular] + lysine [cytosol]. MAR05580, encoded by SLC7A6 or SLC7A5. PMID 14770309, 14770310.
- H+ [cytosol] + histidine [extracellular] + 2 Na+ [extracellular] => H+ [extracellular] + histidine [cytosol] + 2 Na+ [cytosol]. MAR05335, encoded by SLC38A3.
- histidine [cytosol] + ornithine [extracellular] <=> histidine [extracellular] + ornithine [cytosol]. MAR05585, encoded by SLC7A6 or SLC7A5. PMID 14770309, 14770310.
- citrulline [cytosol] + histidine [extracellular] <=> citrulline [extracellular] + histidine [cytosol]. MAR05586, encoded by SLC7A6 or SLC7A5. PMID 14770309, 14770310.
- citrulline [cytosol] <=> citrulline [extracellular]. MAR04849, encoded by SLC7A2. PMID 14770310, 11004451, 15465786, 16082501, 17466261, 7718542, 10049700, 10072483, 10391915, 10574970, 11311135, 11389679, 11557028, 11564694, 11742812, 11827462, 12117417, 12824232, 14574404, 7690540, 9751058, 9759917, 12883891, 16288981, 1904693, 4424190, 6432599, 9868191.
- citrulline [cytosol] + lysine [extracellular] <=> citrulline [extracellular] + lysine [cytosol]. MAR05581, encoded by SLC7A6 or SLC7A5. PMID 14770309, 14770310.
- citrulline [extracellular] + glycine [cytosol] => citrulline [cytosol] + glycine [extracellular]. MAR05971, encoded by SLC7A9 and SLC7A6 and SLC3A1. PMID 14770309, 14770310.
- citrulline [cytosol] + glycine [extracellular] + Na+ [extracellular] => citrulline [extracellular] + glycine [cytosol] + Na+ [cytosol]. MAR05831, encoded by SLC7A6. PMID 14770309, 14770310.
- citrulline [extracellular] + glutamine [cytosol] => citrulline [cytosol] + glutamine [extracellular]. MAR05973, encoded by SLC7A9 and SLC7A6 and SLC3A1. PMID 14770309, 14770310.
- citrulline [cytosol] + glutamine [extracellular] + Na+ [extracellular] => citrulline [extracellular] + glutamine [cytosol] + Na+ [cytosol]. MAR05841, encoded by SLC7A6. PMID 14770309, 14770310.
- citrulline [extracellular] + serine [cytosol] => citrulline [cytosol] + serine [extracellular]. MAR05974, encoded by SLC7A9 and SLC7A6 and SLC3A1. PMID 14770309, 14770310.
- citrulline [cytosol] + Na+ [extracellular] + serine [extracellular] => citrulline [extracellular] + Na+ [cytosol] + serine [cytosol]. MAR05846, encoded by SLC7A6. PMID 14770309, 14770310.
- citrulline [extracellular] + methionine [cytosol] => citrulline [cytosol] + methionine [extracellular]. MAR05975, encoded by SLC7A9 and SLC7A6 and SLC3A1. PMID 14770309, 14770310.
- citrulline [cytosol] + methionine [extracellular] + Na+ [extracellular] => citrulline [extracellular] + methionine [cytosol] + Na+ [cytosol]. MAR05851, encoded by SLC7A6. PMID 14770309, 14770310.
- citrulline [extracellular] + tryptophan [cytosol] => citrulline [cytosol] + tryptophan [extracellular]. MAR05976, encoded by SLC7A9 and SLC7A6 and SLC3A1. PMID 14770309, 14770310.
- citrulline [cytosol] + Na+ [extracellular] + tryptophan [extracellular] => citrulline [extracellular] + Na+ [cytosol] + tryptophan [cytosol]. MAR05856, encoded by SLC7A6. PMID 14770309, 14770310.
- citrulline [extracellular] + phenylalanine [cytosol] => citrulline [cytosol] + phenylalanine [extracellular]. MAR05977, encoded by SLC7A9 and SLC7A6 and SLC3A1. PMID 14770309, 14770310.
- citrulline [cytosol] + Na+ [extracellular] + phenylalanine [extracellular] => citrulline [extracellular] + Na+ [cytosol] + phenylalanine [cytosol]. MAR05861, encoded by SLC7A6. PMID 14770309, 14770310.
- citrulline [extracellular] + tyrosine [cytosol] => citrulline [cytosol] + tyrosine [extracellular]. MAR05978, encoded by SLC7A9 and SLC7A6 and SLC3A1. PMID 14770309, 14770310.
- citrulline [cytosol] + Na+ [extracellular] + tyrosine [extracellular] => citrulline [extracellular] + Na+ [cytosol] + tyrosine [cytosol]. MAR05866, encoded by SLC7A6. PMID 14770309, 14770310.
- citrulline [extracellular] + cysteine [cytosol] => citrulline [cytosol] + cysteine [extracellular]. MAR05979, encoded by SLC7A9 and SLC7A6 and SLC3A1. PMID 14770309, 14770310.
- citrulline [cytosol] + cysteine [extracellular] + Na+ [extracellular] => citrulline [extracellular] + cysteine [cytosol] + Na+ [cytosol]. MAR05871, encoded by SLC7A6. PMID 14770309, 14770310.
- citrulline [extracellular] + leucine [cytosol] => citrulline [cytosol] + leucine [extracellular]. MAR05980, encoded by SLC7A9 and SLC7A6 and SLC3A1. PMID 14770309, 14770310.
- citrulline [cytosol] + leucine [extracellular] + Na+ [extracellular] => citrulline [extracellular] + leucine [cytosol] + Na+ [cytosol]. MAR05876, encoded by SLC7A6. PMID 14770309, 14770310.
- citrulline [extracellular] + proline [cytosol] => citrulline [cytosol] + proline [extracellular]. MAR05981, encoded by SLC7A9 and SLC7A6 and SLC3A1. PMID 14770309, 14770310.
- citrulline [cytosol] + Na+ [extracellular] + proline [extracellular] => citrulline [extracellular] + Na+ [cytosol] + proline [cytosol]. MAR05881, encoded by SLC7A6. PMID 14770309, 14770310.
- asparagine [cytosol] + citrulline [extracellular] => asparagine [extracellular] + citrulline [cytosol]. MAR05982, encoded by SLC7A9 and SLC7A6 and SLC3A1. PMID 14770309, 14770310.
- asparagine [extracellular] => asparagine [cytosol]. MAR05088, encoded by (SLC7A8 and SLC3A2) or SLC7A2 or SLC7A5 or SLC36A1 or SLC7A1 or SLC43A1 or SLC7A7. PMID 12930836, 16288981, 911815, 10049700, 10574970, 11389679, 11557028, 11564694, 12824232, 14574404.
- asparagine [cytosol] + glycine [extracellular] <=> asparagine [extracellular] + glycine [cytosol]. MAR05468, encoded by SLC7A5. PMID 14770309, 14770310.
- asparagine [extracellular] + Na+ [extracellular] => asparagine [cytosol] + Na+ [cytosol]. MAR05311, encoded by SLC6A15 or SLC38A1 or SLC38A2 or SLC38A4. PMID 12845534, 10823827, 11452978, 15632147.
- asparagine [cytosol] + glutamine [extracellular] <=> asparagine [extracellular] + glutamine [cytosol]. MAR05495, encoded by SLC7A5. PMID 14770309, 14770310.
- asparagine [extracellular] + H+ [cytosol] + 2 Na+ [extracellular] => asparagine [cytosol] + H+ [extracellular] + 2 Na+ [cytosol]. MAR05313, encoded by SLC38A3.
- asparagine [cytosol] + serine [extracellular] <=> asparagine [extracellular] + serine [cytosol]. MAR05507, encoded by SLC7A5. PMID 14770309, 14770310.
- asparagine [cytosol] + methionine [extracellular] <=> asparagine [extracellular] + methionine [cytosol]. MAR05518, encoded by SLC7A5. PMID 14770309, 14770310.
- asparagine [cytosol] + tryptophan [extracellular] <=> asparagine [extracellular] + tryptophan [cytosol]. MAR05528, encoded by SLC7A5 or ABCA1. PMID 14770309, 14770310.
- asparagine [cytosol] + phenylalanine [extracellular] <=> asparagine [extracellular] + phenylalanine [cytosol]. MAR05537, encoded by SLC7A5 or ABCA1. PMID 14770309, 14770310.
- asparagine [cytosol] + tyrosine [extracellular] <=> asparagine [extracellular] + tyrosine [cytosol]. MAR05545, encoded by SLC7A5. PMID 14770309, 14770310.
- asparagine [cytosol] + cysteine [extracellular] <=> asparagine [extracellular] + cysteine [cytosol]. MAR05552, encoded by SLC7A5. PMID 14770309, 14770310.
- asparagine [cytosol] + leucine [extracellular] <=> asparagine [extracellular] + leucine [cytosol]. MAR05558, encoded by SLC7A5. PMID 14770309, 14770310.
- asparagine [cytosol] + proline [extracellular] <=> asparagine [extracellular] + proline [cytosol]. MAR05563, encoded by SLC7A5. PMID 14770309, 14770310.
- asparagine [cytosol] + valine [extracellular] <=> asparagine [extracellular] + valine [cytosol]. MAR05568, encoded by SLC7A5. PMID 14770309, 14770310.
- asparagine [cytosol] + threonine [extracellular] <=> asparagine [extracellular] + threonine [cytosol]. MAR05569, encoded by SLC7A5. PMID 14770309, 14770310.